Model Exported from COBRA Toolbox (Ampholyt/ppa-yli-comparison): Glutathione metabolism
Organism: Yarrowia lipolytica CLIB122
9 reactions and 10 genes.

1. 5-oxo-L-proline amidohydrolase (ATP-hydrolysing)
   2 H2O + ATP + 5-oxoproline => phosphate + L-glutamate + ADP  (cytoplasm)
   Genes: YALI0E02398g

2. gamma-glutamylcysteine synthetase
   L-glutamate + ATP + L-cysteine => H+_p+1 + phosphate + ADP + L-gamma-glutamyl-L-cysteine  (cytoplasm)
   Genes: YALI0E30129g

3. glutathione oxidoreductase
   H+_p+1 + NADPH + glutathione disulfide => NADP(+) + 2 glutathione  (cytoplasm)
   Genes: YALI0B13398g or (YALI0C05467g and YALI0E18029g)

4. g-glutamyltransferase
   L-alanine + glutathione => L-cysteinylglycine + L-gamma-glutamyl-L-alanine  (cytoplasm)
   Genes: YALI0C11363g

5. glutathione gamma-glutamylaminopeptidase
   H2O + glutathione <=> L-glutamate + L-cysteinylglycine  (cytoplasm)
   Genes: YALI0C11363g or YALI0C20669g

6. glutathione peridoxase
   hydrogen peroxide + 2 glutathione <=> 2 H2O + glutathione disulfide  (cytoplasm)
   Genes: YALI0C05467g or YALI0E02310g

7. glutathione synthetase
   ATP + L-glycine + L-gamma-glutamyl-L-cysteine => H+_p+1 + phosphate + ADP + glutathione  (cytoplasm)
   Genes: YALI0C17831g

8. glutathione oxidoreductase
   H+_p+1 + NADPH + glutathione disulfide => NADP(+) + 2 glutathione  (cytoplasm)
   Genes: YALI0E18029g and YALI0F21219g

9. glutathione peroxidase, mitochondria
   hydrogen peroxide + 2 glutathione <=> 2 H2O + glutathione disulfide  (cytoplasm)
   Genes: YALI0F21219g

Genes: YALI0C11363g, YALI0E30129g, YALI0B13398g, YALI0C05467g, YALI0E18029g, YALI0F21219g, YALI0E02310g, YALI0C17831g, YALI0E02398g, YALI0C20669g